results_no_weight_file (opencobra/cobratoolbox): pyruvate fermentation to acetate and lactate I
Organism: Escherichia coli str. K-12 substr. MG1655
3 reactions.
The model file names no subsystems; reactions are grouped by the subsystem or pathway that their identifiers have in BiGG, VMH, KEGG or MetaCyc, so a group may be only a fragment of its pathway.

1. pyruvate:NAD+ 2-oxidoreductase (CoA-acetylating)
   Coenzyme A + Nicotinamide adenine dinucleotide + pyr ⇌ Acetyl-CoA + CO2 + H+ + Nicotinamide adenine dinucleotide - reduced  (cytosol)

2. pyruvate:NAD+ 2-oxidoreductase (CoA-acetylating)
   pyr + Nicotinamide adenine dinucleotide + Coenzyme A ⇌ CO2 + H+ + Nicotinamide adenine dinucleotide - reduced + Acetyl-CoA  (extracellular space)

3. pyruvate:NAD+ 2-oxidoreductase (CoA-acetylating)
   pyr + Nicotinamide adenine dinucleotide + Coenzyme A ⇌ CO2 + H+ + Nicotinamide adenine dinucleotide - reduced + Acetyl-CoA  (periplasm)